# Cardiolipin Biosynthesis CL(18:0/16:1(9Z)/18:1(11Z)/18:1(11Z)) (SMP0078185, PW079201)

Organism: Bos taurus
Category: Metabolite Pathway / Metabolic
Propagated by homology from SMP0027987

## Description
Cardiolipin (CL) is an important component of the inner mitochondrial membrane where it constitutes about 20% of the total lipid composition. It is essential for the optimal function of numerous enzymes that are involved in mitochondrial energy metabolism. (Wikipedia) Cardiolipin biosynthesis occurs mainly in the mitochondria, but there also exists an alternative synthesis route for CDP-diacylglycerol that takes place in the endoplasmic reticulum. This second route may supplement this pathway. All membrane-localized enzymes are coloured dark green in the image. First, dihydroxyacetone phosphate (or glycerone phosphate) from glycolysis is used by the cytosolic enzyme glycerol-3-phosphate dehydrogenase [NAD(+)] to synthesize sn-glycerol 3-phosphate. Second, the mitochondrial outer membrane enzyme glycerol-3-phosphate acyltransferase esterifies an acyl-group to the sn-1 position of sn-glycerol 3-phosphate to form 1-acyl-sn-glycerol 3-phosphate (lysophosphatidic acid or LPA). Third, the enzyme 1-acyl-sn-glycerol-3-phosphate acyltransferase converts LPA into phosphatidic acid (PA or 1,2-diacyl-sn-glycerol 3-phosphate) by esterifying an acyl-group to the sn-2 position of the glycerol backbone. PA is then transferred to the inner mitochondrial membrane to continue cardiolipin synthesis. Fourth, magnesium-dependent phosphatidate cytidylyltransferase catalyzes the conversion of PA into CDP-diacylglycerol. Fifth, CDP-diacylglycerol--glycerol-3-phosphate 3-phosphatidyltransferase synthesizes phosphatidylglycerophosphate (PGP). Sixth, phosphatidylglycerophosphatase and protein-tyrosine phosphatase dephosphorylates PGP to form phosphatidylglycerol (PG). Last, cardiolipin synthase catalyzes the synthesis of cardiolipin by transferring a phosphatidyl group from a second CDP-diacylglycerol to PG. It requires a divalent metal cation cofactor.

## Proteins
Glycerol-3-phosphate dehydrogenase [NAD(+)], cytoplasmic (GPD1, Q5EA88); Phosphatidate cytidylyltransferase 2 (CDS2, A0JNC1); Dihydroxyacetone phosphate acyltransferase (GNPAT, A4IF87); CDP-diacylglycerol--glycerol-3-phosphate 3-phosphatidyltransferase, mitochondrial (PGS1, Q2KJ28); CRLS1 protein (CRLS1, A5PJS7); Protein tyrosine phosphatase, mitochondrial 1 (PTPMT1, Q2NKZ7); 1-acyl-sn-glycerol-3-phosphate acyltransferase delta (AGPAT4, Q5E9R2)

## Metabolites
CDP-DG(18:0/16:1(9Z)); CDP-DG(18:1(11Z)/18:1(11Z)); CL(18:0/16:1(9Z)/18:1(11Z)/18:1(11Z)); Coenzyme A; Cytidine monophosphate; Cytidine triphosphate; Dihydroxyacetone phosphate; Glycerol 3-phosphate; Hydrogen Ion; LPA(18:0/0:0); NAD; NADH; PA(18:0/16:1(9Z)); PG(18:0/16:1(9Z)); PGP(18:0/16:1(9Z)); Palmitoleyl-CoA; Phosphate; Pyrophosphate; Stearoyl-CoA; Water

## Reactions and transport
1. NADH + Dihydroxyacetone phosphate + Hydrogen Ion => NAD + Glycerol 3-phosphate; catalyst: Glycerol-3-phosphate dehydrogenase [NAD(+)], cytoplasmic (GPD1)
2. Stearoyl-CoA + Glycerol 3-phosphate => Coenzyme A + LPA(18:0/0:0); catalyst: Dihydroxyacetone phosphate acyltransferase (GNPAT)
3. LPA(18:0/0:0) + Palmitoleyl-CoA => Coenzyme A + PA(18:0/16:1(9Z)); catalyst: 1-acyl-sn-glycerol-3-phosphate acyltransferase delta (AGPAT4)
4. Transport: PA(18:0/16:1(9Z)) [Mitochondrial Outer Membrane] => PA(18:0/16:1(9Z)) [Mitochondrial Inner Membrane]
5. Cytidine triphosphate + PA(18:0/16:1(9Z)) => Pyrophosphate + CDP-DG(18:0/16:1(9Z)); catalyst: Phosphatidate cytidylyltransferase 2 (CDS2); EC 2.7.7.41
6. CDP-DG(18:0/16:1(9Z)) + Glycerol 3-phosphate => Cytidine monophosphate + PGP(18:0/16:1(9Z)); catalyst: CDP-diacylglycerol--glycerol-3-phosphate 3-phosphatidyltransferase, mitochondrial (PGS1); EC 2.7.8.5
7. Water + PGP(18:0/16:1(9Z)) => PG(18:0/16:1(9Z)) + Phosphate; catalyst: Protein tyrosine phosphatase, mitochondrial 1 (PTPMT1)
8. PG(18:0/16:1(9Z)) + CDP-DG(18:1(11Z)/18:1(11Z)) => Cytidine monophosphate + CL(18:0/16:1(9Z)/18:1(11Z)/18:1(11Z)); catalyst: CRLS1 protein (CRLS1)

## Linked pathways
Glycolysis via Dihydroxyacetone phosphate

## References
PMID 22409430, PMID 16305752, PMID 19393038